2702.191 (emmamglass/bacterialvaginosis_interactions): Carbon fixation in photosynthetic organisms
Organism: Gardnerella vaginalis
3 reactions and 3 genes.
The model file names no subsystems; reactions are grouped by the subsystem or pathway that their identifiers have in BiGG, VMH, KEGG or MetaCyc, so a group may be only a fragment of its pathway.
Identifiers like gvg:HMPREF0421_20576 are KEGG genes, often of other species, which seem to stand in for this genome's matching genes.

1. D-fructose-6-phosphate D-erythrose-4-phosphate-lyase (adding phosphate, acetyl-phosphate-forming), EC 4.1.2.22
   6-O-phosphonato-beta-D-fructofuranose + Phosphate → H2O + Acetylphosphate + D-Erythrose4-phosphate  (cytosol)
   Genes: gvg:HMPREF0421_20576

2. Transketolase, Putative, EC 2.2.1.1
   D-fructose-6-phosphate + Glyceraldehyde3-phosphate ⇌ D-Xylulose5-phosphate + D-Erythrose4-phosphate  (cytosol)
   Genes: gvg:HMPREF0421_20791

3. Sedoheptulose 1,7-Bisphosphate D-Glyceraldehyde-3-Phosphate-Lyase, EC 4.1.2.-, 4.1.2.13
   Glycerone-phosphate + D-Erythrose4-phosphate ⇌ Sedoheptulose 1,7-bisphosphate  (cytosol)
   Genes: gvh:HMPREF9231_1338